Cardiolipin Biosynthesis CL(10:0/14:0/20:0/i-21:0) (SMP0177573, PW179265)

Organism: Homo sapiens
Category: Metabolic

Description
Cardiolipin (CL) is an important component of the inner mitochondrial membrane where it constitutes about 20% of the total lipid composition. It is essential for the optimal function of numerous enzymes that are involved in mitochondrial energy metabolism (Wikipedia). Cardiolipin biosynthesis occurs mainly in the mitochondria, but there also exists an alternative synthesis route for CDP-diacylglycerol that takes place in the endoplasmic reticulum. This second route may supplement this pathway. All membrane-localized enzymes are coloured dark green in the image. First, dihydroxyacetone phosphate (or glycerone phosphate) from glycolysis is used by the cytosolic enzyme glycerol-3-phosphate dehydrogenase [NAD(+)] to synthesize sn-glycerol 3-phosphate. Second, the mitochondrial outer membrane enzyme glycerol-3-phosphate acyltransferase esterifies an acyl-group to the sn-1 position of sn-glycerol 3-phosphate to form 1-acyl-sn-glycerol 3-phosphate (lysophosphatidic acid or LPA). Third, the enzyme 1-acyl-sn-glycerol-3-phosphate acyltransferase converts LPA into phosphatidic acid (PA or 1,2-diacyl-sn-glycerol 3-phosphate) by esterifying an acyl-group to the sn-2 position of the glycerol backbone. PA is then transferred to the inner mitochondrial membrane to continue cardiolipin synthesis. Fourth, magnesium-dependent phosphatidate cytidylyltransferase catalyzes the conversion of PA into CDP-diacylglycerol. Fifth, CDP-diacylglycerol--glycerol-3-phosphate 3-phosphatidyltransferase synthesizes phosphatidylglycerophosphate (PGP). Sixth, phosphatidylglycerophosphatase and protein-tyrosine phosphatase dephosphorylates PGP to form phosphatidylglycerol (PG). Last, cardiolipin synthase catalyzes the synthesis of cardiolipin by transferring a phosphatidyl group from a second CDP-diacylglycerol to PG. It requires a divalent metal cation cofactor.

References
PMID 16678169, PMID 21173190, PMID 22409430, PMID 16460752, PMID 24549054, PMID 7772607, PMID 14702039, PMID 17974005